Reactions with no subsystem in an organism or community that the file does not name (part 23 of 85) (continued)
314 EF-G.GTP + 23 EF-Tu.GTP.ala1-tRNA + 5 EF-Tu.GTP.ala2-tRNA + 14 EF-Tu.GTP.arg1-tRNA + EF-Tu.GTP.argW-tRNA + 6 EF-Tu.GTP.argX-tRNA + 12 EF-Tu.GTP.asn1-tRNA + 16 EF-Tu.GTP.asp1-tRNA + 6 EF-Tu.GTP.cysT-tRNA + 12 EF-Tu.GTP.gln1-tRNA + 7 EF-Tu.GTP.gln2-tRNA + 22 EF-Tu.GTP.glu1-tRNA + 18 EF-Tu.GTP.gly1-tRNA + EF-Tu.GTP.glyT-tRNA + 4 EF-Tu.GTP.glyU-tRNA + 6 EF-Tu.GTP.hisR-tRNA + 18 EF-Tu.GTP.ile1-tRNA + 14 EF-Tu.GTP.leu1-tRNA + 7 EF-Tu.GTP.leu2-tRNA + 6 EF-Tu.GTP.leuU-tRNA + EF-Tu.GTP.leuW-tRNA + 6 EF-Tu.GTP.leuZ-tRNA + 14 EF-Tu.GTP.lys1-tRNA + 5 EF-Tu.GTP.met1-tRNA + 5 EF-Tu.GTP.phe1-tRNA + 8 EF-Tu.GTP.pro1-tRNA + 3 EF-Tu.GTP.pro2-tRNA + 2 EF-Tu.GTP.proL-tRNA + 2 EF-Tu.GTP.proM-tRNA + 2 EF-Tu.GTP.ser1-tRNA + 2 EF-Tu.GTP.ser2-tRNA + EF-Tu.GTP.ser3-tRNA + 8 EF-Tu.GTP.serV-tRNA + 4 EF-Tu.GTP.thr1-tRNA + 6 EF-Tu.GTP.thr3-tRNA + EF-Tu.GTP.thrU-tRNA + 8 EF-Tu.GTP.trpT-tRNA + 8 EF-Tu.GTP.tyr1-tRNA + 21 EF-Tu.GTP.val1-tRNA + 3 EF-Tu.GTP.val2-tRNA + 6 EF-Tu.GTP.val3-tRNA + 1570 mg2 + rib_ini_b2140_1 -> rib_70_elo1_b2140_1_cplx

2991. tl_elo_b2140_1_rib2
   313 H2O + rib_70_elo1_b2140_1_cplx -> 313 EF-G.GDP + 313 EF-Tu.GDP + 23 ala1_tRNA + 5 ala2_tRNA + 14 arg1_tRNA + argW_tRNA + 6 argX_tRNA + 12 asn1_tRNA + 16 asp1_tRNA + 6 cysT_tRNA + fmet_tRNA + 12 gln1_tRNA + 7 gln2_tRNA + 22 glu1_tRNA + 18 gly1_tRNA + glyT_tRNA + 4 glyU_tRNA + 626 H+ + 6 hisR_tRNA + 18 ile1_tRNA + 14 leu1_tRNA + 7 leu2_tRNA + 5 leuU_tRNA + leuW_tRNA + 6 leuZ_tRNA + 14 lys1_tRNA + 5 met1_tRNA + 1570 mg2 + 5 phe1_tRNA + 626 Phosphate + 8 pro1_tRNA + 3 pro2_tRNA + 2 proL_tRNA + 2 proM_tRNA + rib_70_elo2_b2140_1_cplx + 2 ser1_tRNA + 2 ser2_tRNA + ser3_tRNA + 8 serV_tRNA + 4 thr1_tRNA + 6 thr3_tRNA + thrU_tRNA + 8 trpT_tRNA + 8 tyr1_tRNA + 21 val1_tRNA + 3 val2_tRNA + 6 val3_tRNA

2992. tl_elo_b2140_9_rib1
   2826 EF-G.GTP + 207 EF-Tu.GTP.ala1-tRNA + 45 EF-Tu.GTP.ala2-tRNA + 126 EF-Tu.GTP.arg1-tRNA + 9 EF-Tu.GTP.argW-tRNA + 54 EF-Tu.GTP.argX-tRNA + 108 EF-Tu.GTP.asn1-tRNA + 144 EF-Tu.GTP.asp1-tRNA + 54 EF-Tu.GTP.cysT-tRNA + 108 EF-Tu.GTP.gln1-tRNA + 63 EF-Tu.GTP.gln2-tRNA + 198 EF-Tu.GTP.glu1-tRNA + 162 EF-Tu.GTP.gly1-tRNA + 9 EF-Tu.GTP.glyT-tRNA + 36 EF-Tu.GTP.glyU-tRNA + 54 EF-Tu.GTP.hisR-tRNA + 162 EF-Tu.GTP.ile1-tRNA + 126 EF-Tu.GTP.leu1-tRNA + 63 EF-Tu.GTP.leu2-tRNA + 54 EF-Tu.GTP.leuU-tRNA + 9 EF-Tu.GTP.leuW-tRNA + 54 EF-Tu.GTP.leuZ-tRNA + 126 EF-Tu.GTP.lys1-tRNA + 45 EF-Tu.GTP.met1-tRNA + 45 EF-Tu.GTP.phe1-tRNA + 72 EF-Tu.GTP.pro1-tRNA + 27 EF-Tu.GTP.pro2-tRNA + 18 EF-Tu.GTP.proL-tRNA + 18 EF-Tu.GTP.proM-tRNA + 18 EF-Tu.GTP.ser1-tRNA + 18 EF-Tu.GTP.ser2-tRNA + 9 EF-Tu.GTP.ser3-tRNA + 72 EF-Tu.GTP.serV-tRNA + 36 EF-Tu.GTP.thr1-tRNA + 54 EF-Tu.GTP.thr3-tRNA + 9 EF-Tu.GTP.thrU-tRNA + 72 EF-Tu.GTP.trpT-tRNA + 72 EF-Tu.GTP.tyr1-tRNA + 189 EF-Tu.GTP.val1-tRNA + 27 EF-Tu.GTP.val2-tRNA + 54 EF-Tu.GTP.val3-tRNA + 14130 mg2 + rib_ini_b2140_9 -> rib_70_elo1_b2140_9_cplx

2993. tl_elo_b2140_9_rib2
   2817 H2O + rib_70_elo1_b2140_9_cplx -> 2817 EF-G.GDP + 2817 EF-Tu.GDP + 207 ala1_tRNA + 45 ala2_tRNA + 126 arg1_tRNA + 9 argW_tRNA + 54 argX_tRNA + 108 asn1_tRNA + 144 asp1_tRNA + 54 cysT_tRNA + 9 fmet_tRNA + 108 gln1_tRNA + 63 gln2_tRNA + 198 glu1_tRNA + 162 gly1_tRNA + 9 glyT_tRNA + 36 glyU_tRNA + 5634 H+ + 54 hisR_tRNA + 162 ile1_tRNA + 126 leu1_tRNA + 63 leu2_tRNA + 45 leuU_tRNA + 9 leuW_tRNA + 54 leuZ_tRNA + 126 lys1_tRNA + 45 met1_tRNA + 14130 mg2 + 45 phe1_tRNA + 5634 Phosphate + 72 pro1_tRNA + 27 pro2_tRNA + 18 proL_tRNA + 18 proM_tRNA + rib_70_elo2_b2140_9_cplx + 18 ser1_tRNA + 18 ser2_tRNA + 9 ser3_tRNA + 72 serV_tRNA + 36 thr1_tRNA + 54 thr3_tRNA + 9 thrU_tRNA + 72 trpT_tRNA + 72 tyr1_tRNA + 189 val1_tRNA + 27 val2_tRNA + 54 val3_tRNA

2994. tl_elo_b2183_13_rib1
   2990 EF-G.GTP + 182 EF-Tu.GTP.ala1-tRNA + 65 EF-Tu.GTP.ala2-tRNA + 195 EF-Tu.GTP.arg1-tRNA + 13 EF-Tu.GTP.argX-tRNA + 78 EF-Tu.GTP.asn1-tRNA + 221 EF-Tu.GTP.asp1-tRNA + 26 EF-Tu.GTP.cysT-tRNA + 91 EF-Tu.GTP.gln1-tRNA + 39 EF-Tu.GTP.gln2-tRNA + 208 EF-Tu.GTP.glu1-tRNA + 169 EF-Tu.GTP.gly1-tRNA + 39 EF-Tu.GTP.glyU-tRNA + 143 EF-Tu.GTP.hisR-tRNA + 143 EF-Tu.GTP.ile1-tRNA + 156 EF-Tu.GTP.leu1-tRNA + 13 EF-Tu.GTP.leu2-tRNA + 91 EF-Tu.GTP.leuU-tRNA + 26 EF-Tu.GTP.leuZ-tRNA + 117 EF-Tu.GTP.lys1-tRNA + 39 EF-Tu.GTP.met1-tRNA + 78 EF-Tu.GTP.phe1-tRNA + 52 EF-Tu.GTP.pro1-tRNA + 65 EF-Tu.GTP.pro2-tRNA + 13 EF-Tu.GTP.proL-tRNA + 39 EF-Tu.GTP.proM-tRNA + 13 EF-Tu.GTP.ser1-tRNA + 13 EF-Tu.GTP.ser2-tRNA + 13 EF-Tu.GTP.ser3-tRNA + 13 EF-Tu.GTP.serT-tRNA + 39 EF-Tu.GTP.serV-tRNA + 78 EF-Tu.GTP.thr1-tRNA + 52 EF-Tu.GTP.thr2-tRNA + 65 EF-Tu.GTP.thr3-tRNA + 13 EF-Tu.GTP.thrU-tRNA + 26 EF-Tu.GTP.trpT-tRNA + 91 EF-Tu.GTP.tyr1-tRNA + 143 EF-Tu.GTP.val1-tRNA + 78 EF-Tu.GTP.val2-tRNA + 52 EF-Tu.GTP.val3-tRNA + 14950 mg2 + rib_ini_b2183_13 -> rib_70_elo1_b2183_13_cplx

2995. tl_elo_b2183_13_rib2
   2977 H2O + rib_70_elo1_b2183_13_cplx -> 2977 EF-G.GDP + 2977 EF-Tu.GDP + 182 ala1_tRNA + 65 ala2_tRNA + 195 arg1_tRNA + 13 argX_tRNA + 78 asn1_tRNA + 221 asp1_tRNA + 26 cysT_tRNA + 13 fmet_tRNA + 91 gln1_tRNA + 39 gln2_tRNA + 208 glu1_tRNA + 169 gly1_tRNA + 39 glyU_tRNA + 5954 H+ + 143 hisR_tRNA + 143 ile1_tRNA + 156 leu1_tRNA + 13 leu2_tRNA + 91 leuU_tRNA + 26 leuZ_tRNA + 117 lys1_tRNA + 39 met1_tRNA + 14950 mg2 + 78 phe1_tRNA + 5954 Phosphate + 52 pro1_tRNA + 65 pro2_tRNA + 13 proL_tRNA + 39 proM_tRNA + rib_70_elo2_b2183_13_cplx + 13 ser1_tRNA + 13 ser2_tRNA + 13 ser3_tRNA + 13 serT_tRNA + 39 serV_tRNA + 78 thr1_tRNA + 52 thr2_tRNA + 65 thr3_tRNA + 13 thrU_tRNA + 26 trpT_tRNA + 91 tyr1_tRNA + 143 val1_tRNA + 65 val2_tRNA + 52 val3_tRNA

2996. tl_elo_b2183_1_rib1
   230 EF-G.GTP + 14 EF-Tu.GTP.ala1-tRNA + 5 EF-Tu.GTP.ala2-tRNA + 15 EF-Tu.GTP.arg1-tRNA + EF-Tu.GTP.argX-tRNA + 6 EF-Tu.GTP.asn1-tRNA + 17 EF-Tu.GTP.asp1-tRNA + 2 EF-Tu.GTP.cysT-tRNA + 7 EF-Tu.GTP.gln1-tRNA + 3 EF-Tu.GTP.gln2-tRNA + 16 EF-Tu.GTP.glu1-tRNA + 13 EF-Tu.GTP.gly1-tRNA + 3 EF-Tu.GTP.glyU-tRNA + 11 EF-Tu.GTP.hisR-tRNA + 11 EF-Tu.GTP.ile1-tRNA + 12 EF-Tu.GTP.leu1-tRNA + EF-Tu.GTP.leu2-tRNA + 7 EF-Tu.GTP.leuU-tRNA + 2 EF-Tu.GTP.leuZ-tRNA + 9 EF-Tu.GTP.lys1-tRNA + 3 EF-Tu.GTP.met1-tRNA + 6 EF-Tu.GTP.phe1-tRNA + 4 EF-Tu.GTP.pro1-tRNA + 5 EF-Tu.GTP.pro2-tRNA + EF-Tu.GTP.proL-tRNA + 3 EF-Tu.GTP.proM-tRNA + EF-Tu.GTP.ser1-tRNA + EF-Tu.GTP.ser2-tRNA + EF-Tu.GTP.ser3-tRNA + EF-Tu.GTP.serT-tRNA + 3 EF-Tu.GTP.serV-tRNA + 6 EF-Tu.GTP.thr1-tRNA + 4 EF-Tu.GTP.thr2-tRNA + 5 EF-Tu.GTP.thr3-tRNA + EF-Tu.GTP.thrU-tRNA + 2 EF-Tu.GTP.trpT-tRNA + 7 EF-Tu.GTP.tyr1-tRNA + 11 EF-Tu.GTP.val1-tRNA + 6 EF-Tu.GTP.val2-tRNA + 4 EF-Tu.GTP.val3-tRNA + 1150 mg2 + rib_ini_b2183_1 -> rib_70_elo1_b2183_1_cplx

2997. tl_elo_b2183_1_rib2
   229 H2O + rib_70_elo1_b2183_1_cplx -> 229 EF-G.GDP + 229 EF-Tu.GDP + 14 ala1_tRNA + 5 ala2_tRNA + 15 arg1_tRNA + argX_tRNA + 6 asn1_tRNA + 17 asp1_tRNA + 2 cysT_tRNA + fmet_tRNA + 7 gln1_tRNA + 3 gln2_tRNA + 16 glu1_tRNA + 13 gly1_tRNA + 3 glyU_tRNA + 458 H+ + 11 hisR_tRNA + 11 ile1_tRNA + 12 leu1_tRNA + leu2_tRNA + 7 leuU_tRNA + 2 leuZ_tRNA + 9 lys1_tRNA + 3 met1_tRNA + 1150 mg2 + 6 phe1_tRNA + 458 Phosphate + 4 pro1_tRNA + 5 pro2_tRNA + proL_tRNA + 3 proM_tRNA + rib_70_elo2_b2183_1_cplx + ser1_tRNA + ser2_tRNA + ser3_tRNA + serT_tRNA + 3 serV_tRNA + 6 thr1_tRNA + 4 thr2_tRNA + 5 thr3_tRNA + thrU_tRNA + 2 trpT_tRNA + 7 tyr1_tRNA + 11 val1_tRNA + 5 val2_tRNA + 4 val3_tRNA

2998. tl_elo_b2183_6_rib1
   1380 EF-G.GTP + 84 EF-Tu.GTP.ala1-tRNA + 30 EF-Tu.GTP.ala2-tRNA + 90 EF-Tu.GTP.arg1-tRNA + 6 EF-Tu.GTP.argX-tRNA + 36 EF-Tu.GTP.asn1-tRNA + 102 EF-Tu.GTP.asp1-tRNA + 12 EF-Tu.GTP.cysT-tRNA + 42 EF-Tu.GTP.gln1-tRNA + 18 EF-Tu.GTP.gln2-tRNA + 96 EF-Tu.GTP.glu1-tRNA + 78 EF-Tu.GTP.gly1-tRNA + 18 EF-Tu.GTP.glyU-tRNA + 66 EF-Tu.GTP.hisR-tRNA + 66 EF-Tu.GTP.ile1-tRNA + 72 EF-Tu.GTP.leu1-tRNA + 6 EF-Tu.GTP.leu2-tRNA + 42 EF-Tu.GTP.leuU-tRNA + 12 EF-Tu.GTP.leuZ-tRNA + 54 EF-Tu.GTP.lys1-tRNA + 18 EF-Tu.GTP.met1-tRNA + 36 EF-Tu.GTP.phe1-tRNA + 24 EF-Tu.GTP.pro1-tRNA + 30 EF-Tu.GTP.pro2-tRNA + 6 EF-Tu.GTP.proL-tRNA + 18 EF-Tu.GTP.proM-tRNA + 6 EF-Tu.GTP.ser1-tRNA + 6 EF-Tu.GTP.ser2-tRNA + 6 EF-Tu.GTP.ser3-tRNA + 6 EF-Tu.GTP.serT-tRNA + 18 EF-Tu.GTP.serV-tRNA + 36 EF-Tu.GTP.thr1-tRNA + 24 EF-Tu.GTP.thr2-tRNA + 30 EF-Tu.GTP.thr3-tRNA + 6 EF-Tu.GTP.thrU-tRNA + 12 EF-Tu.GTP.trpT-tRNA + 42 EF-Tu.GTP.tyr1-tRNA + 66 EF-Tu.GTP.val1-tRNA + 36 EF-Tu.GTP.val2-tRNA + 24 EF-Tu.GTP.val3-tRNA + 6900 mg2 + rib_ini_b2183_6 -> rib_70_elo1_b2183_6_cplx

2999. tl_elo_b2183_6_rib2
   1374 H2O + rib_70_elo1_b2183_6_cplx -> 1374 EF-G.GDP + 1374 EF-Tu.GDP + 84 ala1_tRNA + 30 ala2_tRNA + 90 arg1_tRNA + 6 argX_tRNA + 36 asn1_tRNA + 102 asp1_tRNA + 12 cysT_tRNA + 6 fmet_tRNA + 42 gln1_tRNA + 18 gln2_tRNA + 96 glu1_tRNA + 78 gly1_tRNA + 18 glyU_tRNA + 2748 H+ + 66 hisR_tRNA + 66 ile1_tRNA + 72 leu1_tRNA + 6 leu2_tRNA + 42 leuU_tRNA + 12 leuZ_tRNA + 54 lys1_tRNA + 18 met1_tRNA + 6900 mg2 + 36 phe1_tRNA + 2748 Phosphate + 24 pro1_tRNA + 30 pro2_tRNA + 6 proL_tRNA + 18 proM_tRNA + rib_70_elo2_b2183_6_cplx + 6 ser1_tRNA + 6 ser2_tRNA + 6 ser3_tRNA + 6 serT_tRNA + 18 serV_tRNA + 36 thr1_tRNA + 24 thr2_tRNA + 30 thr3_tRNA + 6 thrU_tRNA + 12 trpT_tRNA + 42 tyr1_tRNA + 66 val1_tRNA + 30 val2_tRNA + 24 val3_tRNA

3000. tl_elo_b2185_1_rib1
   93 EF-G.GTP + 10 EF-Tu.GTP.ala1-tRNA + EF-Tu.GTP.ala2-tRNA + 6 EF-Tu.GTP.arg1-tRNA + 3 EF-Tu.GTP.asn1-tRNA + 5 EF-Tu.GTP.asp1-tRNA + 4 EF-Tu.GTP.gln1-tRNA + EF-Tu.GTP.gln2-tRNA + 7 EF-Tu.GTP.glu1-tRNA + 5 EF-Tu.GTP.gly1-tRNA + 3 EF-Tu.GTP.hisR-tRNA + 7 EF-Tu.GTP.ile1-tRNA + 5 EF-Tu.GTP.leu1-tRNA + 11 EF-Tu.GTP.lys1-tRNA + 2 EF-Tu.GTP.met1-tRNA + 4 EF-Tu.GTP.phe1-tRNA + 4 EF-Tu.GTP.pro1-tRNA + 2 EF-Tu.GTP.serV-tRNA + EF-Tu.GTP.thr1-tRNA + EF-Tu.GTP.thr2-tRNA + 3 EF-Tu.GTP.tyr1-tRNA + 2 EF-Tu.GTP.val1-tRNA + EF-Tu.GTP.val2-tRNA + 5 EF-Tu.GTP.val3-tRNA + 465 mg2 + rib_ini_b2185_1 -> rib_70_elo1_b2185_1_cplx

3001. tl_elo_b2185_1_rib2
   92 H2O + rib_70_elo1_b2185_1_cplx -> 92 EF-G.GDP + 92 EF-Tu.GDP + 9 ala1_tRNA + ala2_tRNA + 6 arg1_tRNA + 3 asn1_tRNA + 5 asp1_tRNA + fmet_tRNA + 4 gln1_tRNA + gln2_tRNA + 7 glu1_tRNA + 5 gly1_tRNA + 184 H+ + 3 hisR_tRNA + 7 ile1_tRNA + 5 leu1_tRNA + 11 lys1_tRNA + 2 met1_tRNA + 465 mg2 + 4 phe1_tRNA + 184 Phosphate + 4 pro1_tRNA + rib_70_elo2_b2185_1_cplx + 2 serV_tRNA + thr1_tRNA + thr2_tRNA + 3 tyr1_tRNA + 2 val1_tRNA + val2_tRNA + 5 val3_tRNA

3002. tl_elo_b2185_2_rib1
   186 EF-G.GTP + 20 EF-Tu.GTP.ala1-tRNA + 2 EF-Tu.GTP.ala2-tRNA + 12 EF-Tu.GTP.arg1-tRNA + 6 EF-Tu.GTP.asn1-tRNA + 10 EF-Tu.GTP.asp1-tRNA + 8 EF-Tu.GTP.gln1-tRNA + 2 EF-Tu.GTP.gln2-tRNA + 14 EF-Tu.GTP.glu1-tRNA + 10 EF-Tu.GTP.gly1-tRNA + 6 EF-Tu.GTP.hisR-tRNA + 14 EF-Tu.GTP.ile1-tRNA + 10 EF-Tu.GTP.leu1-tRNA + 22 EF-Tu.GTP.lys1-tRNA + 4 EF-Tu.GTP.met1-tRNA + 8 EF-Tu.GTP.phe1-tRNA + 8 EF-Tu.GTP.pro1-tRNA + 4 EF-Tu.GTP.serV-tRNA + 2 EF-Tu.GTP.thr1-tRNA + 2 EF-Tu.GTP.thr2-tRNA + 6 EF-Tu.GTP.tyr1-tRNA + 4 EF-Tu.GTP.val1-tRNA + 2 EF-Tu.GTP.val2-tRNA + 10 EF-Tu.GTP.val3-tRNA + 930 mg2 + rib_ini_b2185_2 -> rib_70_elo1_b2185_2_cplx

3003. tl_elo_b2185_2_rib2
   184 H2O + rib_70_elo1_b2185_2_cplx -> 184 EF-G.GDP + 184 EF-Tu.GDP + 18 ala1_tRNA + 2 ala2_tRNA + 12 arg1_tRNA + 6 asn1_tRNA + 10 asp1_tRNA + 2 fmet_tRNA + 8 gln1_tRNA + 2 gln2_tRNA + 14 glu1_tRNA + 10 gly1_tRNA + 368 H+ + 6 hisR_tRNA + 14 ile1_tRNA + 10 leu1_tRNA + 22 lys1_tRNA + 4 met1_tRNA + 930 mg2 + 8 phe1_tRNA + 368 Phosphate + 8 pro1_tRNA + rib_70_elo2_b2185_2_cplx + 4 serV_tRNA + 2 thr1_tRNA + 2 thr2_tRNA + 6 tyr1_tRNA + 4 val1_tRNA + 2 val2_tRNA + 10 val3_tRNA

3004. tl_elo_b2185_5_rib1
   465 EF-G.GTP + 50 EF-Tu.GTP.ala1-tRNA + 5 EF-Tu.GTP.ala2-tRNA + 30 EF-Tu.GTP.arg1-tRNA + 15 EF-Tu.GTP.asn1-tRNA + 25 EF-Tu.GTP.asp1-tRNA + 20 EF-Tu.GTP.gln1-tRNA + 5 EF-Tu.GTP.gln2-tRNA + 35 EF-Tu.GTP.glu1-tRNA + 25 EF-Tu.GTP.gly1-tRNA + 15 EF-Tu.GTP.hisR-tRNA + 35 EF-Tu.GTP.ile1-tRNA + 25 EF-Tu.GTP.leu1-tRNA + 55 EF-Tu.GTP.lys1-tRNA + 10 EF-Tu.GTP.met1-tRNA + 20 EF-Tu.GTP.phe1-tRNA + 20 EF-Tu.GTP.pro1-tRNA + 10 EF-Tu.GTP.serV-tRNA + 5 EF-Tu.GTP.thr1-tRNA + 5 EF-Tu.GTP.thr2-tRNA + 15 EF-Tu.GTP.tyr1-tRNA + 10 EF-Tu.GTP.val1-tRNA + 5 EF-Tu.GTP.val2-tRNA + 25 EF-Tu.GTP.val3-tRNA + 2325 mg2 + rib_ini_b2185_5 -> rib_70_elo1_b2185_5_cplx

3005. tl_elo_b2185_5_rib2
   460 H2O + rib_70_elo1_b2185_5_cplx -> 460 EF-G.GDP + 460 EF-Tu.GDP + 45 ala1_tRNA + 5 ala2_tRNA + 30 arg1_tRNA + 15 asn1_tRNA + 25 asp1_tRNA + 5 fmet_tRNA + 20 gln1_tRNA + 5 gln2_tRNA + 35 glu1_tRNA + 25 gly1_tRNA + 920 H+ + 15 hisR_tRNA + 35 ile1_tRNA + 25 leu1_tRNA + 55 lys1_tRNA + 10 met1_tRNA + 2325 mg2 + 20 phe1_tRNA + 920 Phosphate + 20 pro1_tRNA + rib_70_elo2_b2185_5_cplx + 10 serV_tRNA + 5 thr1_tRNA + 5 thr2_tRNA + 15 tyr1_tRNA + 10 val1_tRNA + 5 val2_tRNA + 25 val3_tRNA

3006. tl_elo_b2268_17_rib1
   5168 EF-G.GTP + 374 EF-Tu.GTP.ala1-tRNA + 119 EF-Tu.GTP.ala2-tRNA + 187 EF-Tu.GTP.arg1-tRNA + 34 EF-Tu.GTP.argW-tRNA + 17 EF-Tu.GTP.argX-tRNA + 136 EF-Tu.GTP.asn1-tRNA + 289 EF-Tu.GTP.asp1-tRNA + 102 EF-Tu.GTP.cysT-tRNA + 136 EF-Tu.GTP.gln1-tRNA + 51 EF-Tu.GTP.gln2-tRNA + 306 EF-Tu.GTP.glu1-tRNA + 459 EF-Tu.GTP.gly1-tRNA + 68 EF-Tu.GTP.glyT-tRNA + 204 EF-Tu.GTP.hisR-tRNA + 306 EF-Tu.GTP.ile1-tRNA + 34 EF-Tu.GTP.ile2-tRNA + 255 EF-Tu.GTP.leu1-tRNA + 51 EF-Tu.GTP.leu2-tRNA + 119 EF-Tu.GTP.leuU-tRNA + 51 EF-Tu.GTP.leuW-tRNA + 153 EF-Tu.GTP.leuZ-tRNA + 204 EF-Tu.GTP.lys1-tRNA + 51 EF-Tu.GTP.met1-tRNA + 187 EF-Tu.GTP.phe1-tRNA + 119 EF-Tu.GTP.pro1-tRNA + 34 EF-Tu.GTP.pro2-tRNA + 51 EF-Tu.GTP.proL-tRNA + 85 EF-Tu.GTP.proM-tRNA + 34 EF-Tu.GTP.ser2-tRNA + 17 EF-Tu.GTP.ser3-tRNA + 68 EF-Tu.GTP.serT-tRNA + 119 EF-Tu.GTP.serV-tRNA + 187 EF-Tu.GTP.thr1-tRNA + 34 EF-Tu.GTP.thr2-tRNA + 85 EF-Tu.GTP.thr3-tRNA + 51 EF-Tu.GTP.thrU-tRNA + 34 EF-Tu.GTP.trpT-tRNA + 119 EF-Tu.GTP.tyr1-tRNA + 119 EF-Tu.GTP.val1-tRNA + 102 EF-Tu.GTP.val2-tRNA + 17 EF-Tu.GTP.val3-tRNA + 25840 mg2 + rib_ini_b2268_17 -> rib_70_elo1_b2268_17_cplx

3007. tl_elo_b2268_17_rib2
   5151 H2O + rib_70_elo1_b2268_17_cplx -> 5151 EF-G.GDP + 5151 EF-Tu.GDP + 374 ala1_tRNA + 119 ala2_tRNA + 187 arg1_tRNA + 34 argW_tRNA + 17 argX_tRNA + 136 asn1_tRNA + 289 asp1_tRNA + 102 cysT_tRNA + 17 fmet_tRNA + 136 gln1_tRNA + 51 gln2_tRNA + 306 glu1_tRNA + 459 gly1_tRNA + 68 glyT_tRNA + 10302 H+ + 204 hisR_tRNA + 306 ile1_tRNA + 34 ile2_tRNA + 255 leu1_tRNA + 51 leu2_tRNA + 119 leuU_tRNA + 51 leuW_tRNA + 153 leuZ_tRNA + 204 lys1_tRNA + 51 met1_tRNA + 25840 mg2 + 187 phe1_tRNA + 10302 Phosphate + 119 pro1_tRNA + 34 pro2_tRNA + 51 proL_tRNA + 85 proM_tRNA + rib_70_elo2_b2268_17_cplx + 34 ser2_tRNA + 17 ser3_tRNA + 68 serT_tRNA + 119 serV_tRNA + 187 thr1_tRNA + 34 thr2_tRNA + 85 thr3_tRNA + 51 thrU_tRNA + 34 trpT_tRNA + 119 tyr1_tRNA + 119 val1_tRNA + 102 val2_tRNA

3008. tl_elo_b2268_1_rib1
   304 EF-G.GTP + 22 EF-Tu.GTP.ala1-tRNA + 7 EF-Tu.GTP.ala2-tRNA + 11 EF-Tu.GTP.arg1-tRNA + 2 EF-Tu.GTP.argW-tRNA + EF-Tu.GTP.argX-tRNA + 8 EF-Tu.GTP.asn1-tRNA + 17 EF-Tu.GTP.asp1-tRNA + 6 EF-Tu.GTP.cysT-tRNA + 8 EF-Tu.GTP.gln1-tRNA + 3 EF-Tu.GTP.gln2-tRNA + 18 EF-Tu.GTP.glu1-tRNA + 27 EF-Tu.GTP.gly1-tRNA + 4 EF-Tu.GTP.glyT-tRNA + 12 EF-Tu.GTP.hisR-tRNA + 18 EF-Tu.GTP.ile1-tRNA + 2 EF-Tu.GTP.ile2-tRNA + 15 EF-Tu.GTP.leu1-tRNA + 3 EF-Tu.GTP.leu2-tRNA + 7 EF-Tu.GTP.leuU-tRNA + 3 EF-Tu.GTP.leuW-tRNA + 9 EF-Tu.GTP.leuZ-tRNA + 12 EF-Tu.GTP.lys1-tRNA + 3 EF-Tu.GTP.met1-tRNA + 11 EF-Tu.GTP.phe1-tRNA + 7 EF-Tu.GTP.pro1-tRNA + 2 EF-Tu.GTP.pro2-tRNA + 3 EF-Tu.GTP.proL-tRNA + 5 EF-Tu.GTP.proM-tRNA + 2 EF-Tu.GTP.ser2-tRNA + EF-Tu.GTP.ser3-tRNA + 4 EF-Tu.GTP.serT-tRNA + 7 EF-Tu.GTP.serV-tRNA + 11 EF-Tu.GTP.thr1-tRNA + 2 EF-Tu.GTP.thr2-tRNA + 5 EF-Tu.GTP.thr3-tRNA + 3 EF-Tu.GTP.thrU-tRNA + 2 EF-Tu.GTP.trpT-tRNA + 7 EF-Tu.GTP.tyr1-tRNA + 7 EF-Tu.GTP.val1-tRNA + 6 EF-Tu.GTP.val2-tRNA + EF-Tu.GTP.val3-tRNA + 1520 mg2 + rib_ini_b2268_1 -> rib_70_elo1_b2268_1_cplx

3009. tl_elo_b2268_1_rib2
   303 H2O + rib_70_elo1_b2268_1_cplx -> 303 EF-G.GDP + 303 EF-Tu.GDP + 22 ala1_tRNA + 7 ala2_tRNA + 11 arg1_tRNA + 2 argW_tRNA + argX_tRNA + 8 asn1_tRNA + 17 asp1_tRNA + 6 cysT_tRNA + fmet_tRNA + 8 gln1_tRNA + 3 gln2_tRNA + 18 glu1_tRNA + 27 gly1_tRNA + 4 glyT_tRNA + 606 H+ + 12 hisR_tRNA + 18 ile1_tRNA + 2 ile2_tRNA + 15 leu1_tRNA + 3 leu2_tRNA + 7 leuU_tRNA + 3 leuW_tRNA + 9 leuZ_tRNA + 12 lys1_tRNA + 3 met1_tRNA + 1520 mg2 + 11 phe1_tRNA + 606 Phosphate + 7 pro1_tRNA + 2 pro2_tRNA + 3 proL_tRNA + 5 proM_tRNA + rib_70_elo2_b2268_1_cplx + 2 ser2_tRNA + ser3_tRNA + 4 serT_tRNA + 7 serV_tRNA + 11 thr1_tRNA + 2 thr2_tRNA + 5 thr3_tRNA + 3 thrU_tRNA + 2 trpT_tRNA + 7 tyr1_tRNA + 7 val1_tRNA + 6 val2_tRNA

3010. tl_elo_b2268_8_rib1
   2432 EF-G.GTP + 176 EF-Tu.GTP.ala1-tRNA + 56 EF-Tu.GTP.ala2-tRNA + 88 EF-Tu.GTP.arg1-tRNA + 16 EF-Tu.GTP.argW-tRNA + 8 EF-Tu.GTP.argX-tRNA + 64 EF-Tu.GTP.asn1-tRNA + 136 EF-Tu.GTP.asp1-tRNA + 48 EF-Tu.GTP.cysT-tRNA + 64 EF-Tu.GTP.gln1-tRNA + 24 EF-Tu.GTP.gln2-tRNA + 144 EF-Tu.GTP.glu1-tRNA + 216 EF-Tu.GTP.gly1-tRNA + 32 EF-Tu.GTP.glyT-tRNA + 96 EF-Tu.GTP.hisR-tRNA + 144 EF-Tu.GTP.ile1-tRNA + 16 EF-Tu.GTP.ile2-tRNA + 120 EF-Tu.GTP.leu1-tRNA + 24 EF-Tu.GTP.leu2-tRNA + 56 EF-Tu.GTP.leuU-tRNA + 24 EF-Tu.GTP.leuW-tRNA + 72 EF-Tu.GTP.leuZ-tRNA + 96 EF-Tu.GTP.lys1-tRNA + 24 EF-Tu.GTP.met1-tRNA + 88 EF-Tu.GTP.phe1-tRNA + 56 EF-Tu.GTP.pro1-tRNA + 16 EF-Tu.GTP.pro2-tRNA + 24 EF-Tu.GTP.proL-tRNA + 40 EF-Tu.GTP.proM-tRNA + 16 EF-Tu.GTP.ser2-tRNA + 8 EF-Tu.GTP.ser3-tRNA + 32 EF-Tu.GTP.serT-tRNA + 56 EF-Tu.GTP.serV-tRNA + 88 EF-Tu.GTP.thr1-tRNA + 16 EF-Tu.GTP.thr2-tRNA + 40 EF-Tu.GTP.thr3-tRNA + 24 EF-Tu.GTP.thrU-tRNA + 16 EF-Tu.GTP.trpT-tRNA + 56 EF-Tu.GTP.tyr1-tRNA + 56 EF-Tu.GTP.val1-tRNA + 48 EF-Tu.GTP.val2-tRNA + 8 EF-Tu.GTP.val3-tRNA + 12160 mg2 + rib_ini_b2268_8 -> rib_70_elo1_b2268_8_cplx

3011. tl_elo_b2268_8_rib2
   2424 H2O + rib_70_elo1_b2268_8_cplx -> 2424 EF-G.GDP + 2424 EF-Tu.GDP + 176 ala1_tRNA + 56 ala2_tRNA + 88 arg1_tRNA + 16 argW_tRNA + 8 argX_tRNA + 64 asn1_tRNA + 136 asp1_tRNA + 48 cysT_tRNA + 8 fmet_tRNA + 64 gln1_tRNA + 24 gln2_tRNA + 144 glu1_tRNA + 216 gly1_tRNA + 32 glyT_tRNA + 4848 H+ + 96 hisR_tRNA + 144 ile1_tRNA + 16 ile2_tRNA + 120 leu1_tRNA + 24 leu2_tRNA + 56 leuU_tRNA + 24 leuW_tRNA + 72 leuZ_tRNA + 96 lys1_tRNA + 24 met1_tRNA + 12160 mg2 + 88 phe1_tRNA + 4848 Phosphate + 56 pro1_tRNA + 16 pro2_tRNA + 24 proL_tRNA + 40 proM_tRNA + rib_70_elo2_b2268_8_cplx + 16 ser2_tRNA + 8 ser3_tRNA + 32 serT_tRNA + 56 serV_tRNA + 88 thr1_tRNA + 16 thr2_tRNA + 40 thr3_tRNA + 24 thrU_tRNA + 16 trpT_tRNA + 56 tyr1_tRNA + 56 val1_tRNA + 48 val2_tRNA

3012. tl_elo_b2317_12_rib1
   2616 EF-G.GTP + 168 EF-Tu.GTP.ala1-tRNA + 84 EF-Tu.GTP.ala2-tRNA + 84 EF-Tu.GTP.arg1-tRNA + 12 EF-Tu.GTP.argU-tRNA + 12 EF-Tu.GTP.argX-tRNA + 84 EF-Tu.GTP.asn1-tRNA + 96 EF-Tu.GTP.asp1-tRNA + 12 EF-Tu.GTP.cysT-tRNA + 24 EF-Tu.GTP.gln1-tRNA + 84 EF-Tu.GTP.glu1-tRNA + 144 EF-Tu.GTP.gly1-tRNA + 24 EF-Tu.GTP.glyT-tRNA + 24 EF-Tu.GTP.glyU-tRNA + 96 EF-Tu.GTP.hisR-tRNA + 252 EF-Tu.GTP.ile1-tRNA + 12 EF-Tu.GTP.ile2-tRNA + 156 EF-Tu.GTP.leu1-tRNA + 96 EF-Tu.GTP.leu2-tRNA + 72 EF-Tu.GTP.leuU-tRNA + 24 EF-Tu.GTP.leuZ-tRNA + 96 EF-Tu.GTP.lys1-tRNA + 72 EF-Tu.GTP.met1-tRNA + 204 EF-Tu.GTP.phe1-tRNA + 72 EF-Tu.GTP.pro1-tRNA + 12 EF-Tu.GTP.proL-tRNA + 12 EF-Tu.GTP.ser2-tRNA + 24 EF-Tu.GTP.ser3-tRNA + 24 EF-Tu.GTP.serT-tRNA + 24 EF-Tu.GTP.serV-tRNA + 48 EF-Tu.GTP.thr1-tRNA + 12 EF-Tu.GTP.thr2-tRNA + 36 EF-Tu.GTP.thr3-tRNA + 12 EF-Tu.GTP.thrU-tRNA + 24 EF-Tu.GTP.trpT-tRNA + 120 EF-Tu.GTP.tyr1-tRNA + 120 EF-Tu.GTP.val1-tRNA + 84 EF-Tu.GTP.val2-tRNA + 60 EF-Tu.GTP.val3-tRNA + 13080 mg2 + rib_ini_b2317_12 -> rib_70_elo1_b2317_12_cplx